Lactobacillus ruminis strain GRL1172 (Tjmoutinho/Lactobacillus): Galactose metabolism
Organism: Ligilactobacillus ruminis
13 reactions and 10 genes.
The model file names no subsystems; reactions are grouped by the subsystem or pathway that their identifiers have in BiGG, VMH, KEGG or MetaCyc, so a group may be only a fragment of its pathway.

reaction | equation | compartment | EC | gene rule | PMID
rxn02316_c: UTP:D-Tagatose 6-phosphate 1-phosphotransferase | UTP + D-Tagatose 6-phosphate ⇌ UDP + H+ + D-Tagatose 1,6-biphosphate | cytosol | 2.7.1.11 | 1623_._15_._peg_._1420 or 1623_._15_._peg_._1444 | -
rxn02315_c: CTP:D-Tagatose 6-phosphate 1-phosphotransferase | CTP + D-Tagatose 6-phosphate ⇌ H+ + CDP + D-Tagatose 1,6-biphosphate | cytosol | 2.7.1.11 | 1623_._15_._peg_._1420 or 1623_._15_._peg_._1444 | -
rxn02314_c: ATP:D-tagatose-6-phosphate 1-phosphotransferase | ATP + D-Tagatose 6-phosphate ⇌ ADP + H+ + D-Tagatose 1,6-biphosphate | cytosol | 2.7.1.11, 2.7.1.144, 2.7.1.56 | 1623_._15_._peg_._2188 or 1623_._15_._peg_._145 or (1623_._15_._peg_._1420 or 1623_._15_._peg_._1444) or 1623_._15_._peg_._923 | -
rxn02317_c: ITP:D-Tagatose 6-phosphate 1-phosphotransferase | ITP + D-Tagatose 6-phosphate ⇌ H+ + IDP + D-Tagatose 1,6-biphosphate | cytosol | 2.7.1.11 | 1623_._15_._peg_._1420 or 1623_._15_._peg_._1444 | -
rxn00214_c: UDPglucose 4-epimerase | UDP-glucose ⇌ UDP-galactose | cytosol | 5.1.3.2 | 1623_._15_._peg_._1760 | -
rxn00358_c: UDP-D-galactopyranose furanomutase | UDP-galactose ⇌ UDP-D-galacto-1,4-furanose | cytosol | 5.4.99.9 | 1623_._15_._peg_._613 | -
rxn00355_c: UTP:alpha-D-galactose-1-phosphate uridylyltransferase | UTP + D-Galactose 1-phosphate ⇌ PPi + UDP-galactose | cytosol | 2.7.7.10 | 1623_._15_._peg_._924 | -
rxn02596_c: a-galactosidase (stachyose) | H2O + Stachyose → Galactose + Melitose | cytosol | 3.2.1.22 | 1623_._15_._peg_._1862 | -
rxn00817_c: melibiose galactohydrolase | H2O + Melibiose ⇌ D-Glucose + Galactose | cytosol | 3.2.1.22 | 1623_._15_._peg_._1862 | -
rxn00808_c: ATP:D-galactose 1-phosphotransferase | ATP + Galactose ⇌ ADP + H+ + D-Galactose 1-phosphate | cytosol | 2.7.1.6 | 1623_._15_._peg_._923 | -
rxn00818_c: Raffinose galactohydrolase | H2O + Melitose → Sucrose + Galactose | cytosol | 3.2.1.22 | 1623_._15_._peg_._1862 | -
rxn00575_c: sucrose glucohydrolase | H2O + Sucrose → D-Glucose + D-Fructose | cytosol | 3.2.1.10, 3.2.1.20, 3.2.1.48 | 1623_._15_._peg_._1292 | -
rxn03838_c: rxn03838 | H2O + Manninotriose → Galactose + Melibiose | cytosol | 3.2.1.22 | 1623_._15_._peg_._1862 | -

Genes: 1623_._15_._peg_._1420, 1623_._15_._peg_._1444, 1623_._15_._peg_._2188, 1623_._15_._peg_._145, 1623_._15_._peg_._923, 1623_._15_._peg_._1760, 1623_._15_._peg_._1292, 1623_._15_._peg_._613, 1623_._15_._peg_._1862, 1623_._15_._peg_._924